One subsystem of Pseudomonas_aeruginosa_PAO1_SEED_model (yw595/SEED), a genome-scale metabolic model of Pseudomonas aeruginosa PAO1: 3 reactions and 5 genes.

1. D-Gluconate:(acceptor) 2-oxidoreductase, EC 1.1.99.3
   FAD + GLCN ⇌ 2-Dehydro-D-gluconate + FADH2  (cytosol)
   Genes: peg.2264 and peg.2265 and peg.2266

2. D-gluconate:NADP+ oxidoreductase, EC 1.1.1.215
   NADP + GLCN ⇌ NADPH + H+ + 2-Dehydro-D-gluconate  (cytosol)
   Genes: peg.3895

3. ATP:D-Gluconate 6-phosphotransferase, EC 2.7.1.12
   ATP + GLCN ⇌ ADP + 6-Phospho-D-gluconate  (cytosol)
   Genes: peg.2321

Subsystem: D-gluconate and ketogluconates metabolism